Klebsiella_pneumoniae_subsp._pneumoniae_HS11286_Metacyc (JunGeng/Microbiota-D3): (R)- and (S)-3-hydroxybutanoate biosynthesis (engineered)
Organism: Klebsiella pneumoniae subsp. pneumoniae HS11286
3 reactions and 5 genes.

- (3R)-3-hydroxybutanoyl-CoA + H2O -> coenzyme A + (R)-3-hydroxybutanoate + H+ in the system. (R)-3-hydroxybutanoyl-CoA thioesterase, encoded by KPHS_11570.
- (S)-3-hydroxybutanoyl-CoA + H2O -> coenzyme A + (S)-3-hydroxybutanoate + H+ in the system. (S)-3-hydroxybutanoyl-CoA thioesterase, encoded by KPHS_11570.
- 2 acetyl-CoA <-> acetoacetyl-CoA + coenzyme A in the system. acetyl-CoA C-acetyltransferase;acetoacetyl-CoA thiolase;acetyl-CoA acetyltransferase;acetoacetyl-CoA beta-ketothiolase (EC 2.3.1.9), encoded by KPHS_26340 or KPHS_30330 or KPHS_30340 or KPHS_43350.

Genes: KPHS_11570, KPHS_26340, KPHS_30330, KPHS_30340, KPHS_43350